Cell wall biosynthesis in an organism or community that the file does not name
Subsystem of Oleispira_sp_MAG_03_testmultiplegenomes (TheMEMOLab/SalmonMicrobialGenomeAtlas_SMGA), a genome-scale metabolic model of an organism or community that the file does not name. It holds 33 reactions and 28 genes.

reaction | equation | compartment | EC | gene rule | PMID
AGM3PA: N-Acetyl-D-glucosamine(anhydrous)N-Acetylmuramyl-tripeptide amidase | N-Acetyl-D-glucosamine(anhydrous)N-Acetylmuramyl-tripeptide + H2O -> L-alanine-D-glutamate-meso-2,6-diaminoheptanedioate + N-Acetyl-D-glucosamine(anhydrous)N-Acetylmuramic acid | cytosol | - | Oleispira_sp._MAG_03__testmultiplegenomes.RAST.CDS.2089 or Oleispira_sp._MAG_03__testmultiplegenomes.RAST.CDS.1651 | -
ALPATE160: apolipoprotein N-acyltransferase (phosphatidylethanolamine, periplasm) | applipoprotein + phosphatidylethanolamine (dihexadecanoyl, n-C16:0) <-> 2-Acyl-sn-glycero-3-phosphoethanolamine (n-C16:0) + H+ + Lipoprotein | cytosol | - | Oleispira_sp._MAG_03__testmultiplegenomes.RAST.CDS.3361 | -
ALPATG160: apolipoprotein N-acyltransferase (phosphatidylglycerol, periplasm) | applipoprotein + Phosphatidylglycerol (dihexadecanoyl, n-C16:0) <-> 2-Acyl-sn-glycero-3-phosphoglycerol (n-C16:0) + H+ + Lipoprotein | cytosol | - | Oleispira_sp._MAG_03__testmultiplegenomes.RAST.CDS.3361 | -
AM3PA: anhydrous-N-Acetylmuramyl-tripeptide amidase | 1,6-anhydrous-N-Acetylmuramyl-tripeptide + H2O -> L-alanine-D-glutamate-meso-2,6-diaminoheptanedioate + 1,6-anhydrous-N-Acetylmuramate | cytosol | - | Oleispira_sp._MAG_03__testmultiplegenomes.RAST.CDS.2089 or Oleispira_sp._MAG_03__testmultiplegenomes.RAST.CDS.1651 | -
ANHMK: 1,6-anhydrous-N-Acetylmuramate kinase | 1,6-anhydrous-N-Acetylmuramate + ATP + H2O -> N-acetylmuramate 6-phosphate + ADP + H+ | cytosol | - | Oleispira_sp._MAG_03__testmultiplegenomes.RAST.CDS.1100 | -
AM4PA: anhydrous-N-Acetylmuramyl-tetrapeptide amidase | 1,6-anhydrous-N-Acetylmuramyl-tetrapeptide + H2O -> L-alanine-D-glutamate-meso-2,6-diaminoheptanedioate-D-alanine + 1,6-anhydrous-N-Acetylmuramate | cytosol | - | Oleispira_sp._MAG_03__testmultiplegenomes.RAST.CDS.2089 or Oleispira_sp._MAG_03__testmultiplegenomes.RAST.CDS.1651 | -
UM4PL: UDP-N-acetylmuramate:L-alanyl-gamma-D-glutamyl-meso-diaminopimelate-D-alanine ligase | L-alanine-D-glutamate-meso-2,6-diaminoheptanedioate-D-alanine + ATP + UDP-N-acetylmuramate -> ADP + H+ + phosphate + UDP-N-acetylmuramoyl-L-alanyl-D-gamma-glutamyl-meso-2,6-diaminopimelate-D-alanine | cytosol | - | Oleispira_sp._MAG_03__testmultiplegenomes.RAST.CDS.507 | -
ETHAAL: Ethanolamine ammonia-lyase | Ethanolamine -> Acetaldehyde + Ammonium | cytosol | 4.3.1.7 | Oleispira_sp._MAG_03__testmultiplegenomes.RAST.CDS.2516 or Oleispira_sp._MAG_03__testmultiplegenomes.RAST.CDS.2517 | -
G1PACT: glucosamine-1-phosphate N-acetyltransferase | Acetyl-CoA + D-Glucosamine 1-phosphate -> N-Acetyl-D-glucosamine 1-phosphate + CoA + H+ | cytosol | 2.3.1.157, 2.3.1.4 | Oleispira_sp._MAG_03__testmultiplegenomes.RAST.CDS.605 and Oleispira_sp._MAG_03__testmultiplegenomes.RAST.CDS.605 | -
GLNSP1: glutamine synthetase (uaaAgld) | ATP + Ammonium + Undecaprenyl-diphospho-N-acetylmuramoyl-(N-acetylglucosamine)-L-alanyl-D-glutamyl-L-lysyl-D-alanyl-D-alanine -> ADP + H+ + phosphate + Undecaprenyl-diphospho-N-acetylmuramoyl-(N-acetylglucosamine)-L-alanyl-D-glutaminyl-L-lysyl-D-alanyl-D-alanine | cytosol | 6.3.1.2 | Oleispira_sp._MAG_03__testmultiplegenomes.RAST.CDS.2637 | -
HDG3PACT: Hexadecanoyl(palmitoyl)-glycerol-3-phosphate O-acyltransferase | Glycerol 3-phosphate + fa6coa,Iso-C16:0 CoA Isohexadecanoyl-CoA <-> 1-hexadecanoyl-sn-glycerol 3-phosphate + CoA | cytosol | - | Oleispira_sp._MAG_03__testmultiplegenomes.RAST.CDS.2869 | -
MDDCP1: murein D,D-carboxypeptidase (murein5px4p) (periplasm) | H2O + two disacharide linked murein units, pentapeptide crosslinked tetrapeptide (A2pm->D-ala) (middle of chain) <-> D-alanine + two disacharide linked murein units, tetrapeptide corsslinked tetrapeptide (A2pm->D-ala) (middle of chain) | cytosol | - | Oleispira_sp._MAG_03__testmultiplegenomes.RAST.CDS.1238 | -
MDDCP4: murein D,D-carboxypeptidase (murein5p4p) (periplasm) | H2O + two linked disacharide pentapeptide and tetrapeptide murein units (uncrosslinked, middle of chain) <-> D-alanine + two linked disacharide tetrapeptide murein units (uncrosslinked, middle of chain) | cytosol | - | Oleispira_sp._MAG_03__testmultiplegenomes.RAST.CDS.1238 | -
MDDEP4: murein D,D-endopeptidase (murein4px4px4p) (periplasm) | H2O + three disacharide linked murein units (tetrapeptide crosslinked tetrapeptide (A2pm->D-ala) & tetrapeptide corsslinked tetrapepti... <Preview truncated at 128 characters> <-> three disacharide linked murein units (tetrapeptide crosslinked tetrapeptide (A2pm->D-ala), one uncrosslinked tetrapaptide) (mid... <Preview truncated at 128 characters> | cytosol | - | Oleispira_sp._MAG_03__testmultiplegenomes.RAST.CDS.1238 | -
PGAMT: phosphoglucosamine mutase | D-Glucosamine 1-phosphate <-> D-Glucosamine 6-phosphate | cytosol | 5.4.2.10 | Oleispira_sp._MAG_03__testmultiplegenomes.RAST.CDS.3354 | -
SGAT: Stearoyl-glycerol-3-phosphate O-acyltransferase | Glycerol 3-phosphate + Stearoyl-CoA (n-C18:0CoA) -> 1-octadecanoyl-sn-glycerol 3-phosphate + CoA | cytosol | - | Oleispira_sp._MAG_03__testmultiplegenomes.RAST.CDS.2869 | -
TDG3PACT: Tetradecanoyl-CoA(myristoyl)-glycerol-3-phosphate O-acyltransferase | Glycerol 3-phosphate + Tetradecanoyl-CoA (n-C14:0CoA) <-> 1-tetradecanoyl-sn-glycerol 3-phosphate + CoA | cytosol | - | Oleispira_sp._MAG_03__testmultiplegenomes.RAST.CDS.2869 | -
TDPDRE: DTDP-4-Dehydrorhamnose 3, 5-Epimerase | dTDP-4-dehydro-6-deoxy-alpha-D-glucose(2-) -> dTDP-4-dehydro-6-deoxy-L-mannose(2-) | cytosol | 5.1.3.13 | Oleispira_sp._MAG_03__testmultiplegenomes.RAST.CDS.1913 or Oleispira_sp._MAG_03__testmultiplegenomes.RAST.CDS.1850 | -
TDPDRR2: dTDP-6-deoxy-L-mannose:NADP+ 4-oxidoreductase | GDP-L-rhamnose + NADP+ <-> GDP-4-oxo-L-rhamnose + H+ + NADPH | cytosol | - | Oleispira_sp._MAG_03__testmultiplegenomes.RAST.CDS.1851 or Oleispira_sp._MAG_03__testmultiplegenomes.RAST.CDS.94 or Oleispira_sp._MAG_03__testmultiplegenomes.RAST.CDS.1912 | -
UAAGLAA: UDP-N-acetylmuramoyl-L-alanyl-D-glutamyl-L-lysine:alanyl-D-alanine | D-Alanyl-D-alanine + ATP + UDP-N-acetylmuramoyl-L-alanyl-gamma-D-glutamyl-L-lysine <-> ADP + H+ + phosphate + UDP-N-acetylmuramoyl-L-alanyl-gamma-D-glutamyl-L-lysyl-D-alanyl-D-alanine | cytosol | - | Oleispira_sp._MAG_03__testmultiplegenomes.RAST.CDS.2405 | -
PAPPT2: phospho-N-acetylmuramoyl-pentapeptide-transferase (gamma-glutamate) | UDP-N-acetylmuramoyl-L-alanyl-gamma-D-glutamyl-L-lysyl-D-alanyl-D-alanine + Undecaprenyl phosphate -> Undecaprenyl-diphospho-N-acetylmuramoyl-L-alanyl-gamma-D-glutamyl-L-lysyl-D-alanyl-D-alanine + UMP | cytosol | 2.7.8.13 | Oleispira_sp._MAG_03__testmultiplegenomes.RAST.CDS.2404 | -
UAGPT2: UDP-N-acetylglucosamine-N-acetylmuramyl-(pentapeptide)pyrophosphoryl-undecaprenol N-acetylglucosamine transferase | Undecaprenyl-diphospho-N-acetylmuramoyl-L-alanyl-gamma-D-glutamyl-L-lysyl-D-alanyl-D-alanine + UDP-N-acetyl-alpha-D-glucosamine(2-) -> H+ + Undecaprenyl-diphospho-N-acetylmuramoyl-(N-acetylglucosamine)-L-alanyl-gamma-D-glutamyl-L-lysyl-D-alanyl-D-alanine + UDP | cytosol | 2.4.1.227 | Oleispira_sp._MAG_03__testmultiplegenomes.RAST.CDS.2401 | -
GLNSP2: glutamine synthetase (uaaGgla) | ATP + Ammonium + Undecaprenyl-diphospho-N-acetylmuramoyl-(N-acetylglucosamine)-L-alanyl-gamma-D-glutamyl-L-lysyl-D-alanyl-D-alanine -> ADP + H+ + phosphate + Undecaprenyl-diphospho-N-acetylmuramoyl-(N-acetylglucosamine)-L-alanyl-D-isoglutaminyl-L-lysyl-D-alanyl-D-alanine | cytosol | 6.3.1.2, 6.3.5.- | Oleispira_sp._MAG_03__testmultiplegenomes.RAST.CDS.2637 | -
UAPGR: UDP-N-acetylenolpyruvoylglucosamine reductase | H+ + NADPH + UDP-N-acetyl-3-O-(1-carboxyvinyl)-D-glucosamine -> NADP+ + UDP-N-acetylmuramate | cytosol | 1.3.1.98 | Oleispira_sp._MAG_03__testmultiplegenomes.RAST.CDS.2029 | -
UAMAS: UDP-N-acetylmuramoyl-L-alanine synthetase | L-alanine + ATP + UDP-N-acetylmuramate -> ADP + H+ + phosphate + UDP-N-acetylmuramoyl-L-alanine | cytosol | 6.3.2.8 | Oleispira_sp._MAG_03__testmultiplegenomes.RAST.CDS.2400 | -
UAMAGS: UDP-N-acetylmuramoyl-L-alanyl-D-glutamate synthetase | ATP + D-Glutamate + UDP-N-acetylmuramoyl-L-alanine -> ADP + H+ + phosphate + UDP-N-acetylmuramoyl-L-alanyl-D-glutamate | cytosol | 6.3.2.9 | Oleispira_sp._MAG_03__testmultiplegenomes.RAST.CDS.2403 | -
UAAGDS: UDP-N-acetylmuramoyl-L-alanyl-D-glutamyl-meso-2,6-diaminopimelate synthetase | meso-2,6-Diaminoheptanedioate + ATP + UDP-N-acetylmuramoyl-L-alanyl-D-glutamate -> ADP + H+ + phosphate + UDP-N-acetylmuramoyl-L-alanyl-D-gamma-glutamyl-meso-2,6-diaminopimelate | cytosol | 6.3.2.13 | Oleispira_sp._MAG_03__testmultiplegenomes.RAST.CDS.2406 | -
UGMDDS: UDP-N-acetylmuramoyl-L-alanyl-D-glutamyl-meso-2,6-diaminopimeloyl-D-alanyl-D-alanine synthetase | D-Alanyl-D-alanine + ATP + UDP-N-acetylmuramoyl-L-alanyl-D-gamma-glutamyl-meso-2,6-diaminopimelate -> ADP + H+ + phosphate + UDP-N-acetylmuramoyl-L-alanyl-D-glutamyl-meso-2,6-diaminopimeloyl-D-alanyl-D-alanine | cytosol | 6.3.2.10 | Oleispira_sp._MAG_03__testmultiplegenomes.RAST.CDS.2405 | -
PAPPT3: phospho-N-acetylmuramoyl-pentapeptide-transferase (meso-2,6-diaminopimelate) | Undecaprenyl phosphate + UDP-N-acetylmuramoyl-L-alanyl-D-glutamyl-meso-2,6-diaminopimeloyl-D-alanyl-D-alanine -> Undecaprenyl-diphospho-N-acetylmuramoyl-L-alanyl-D-glutamyl-meso-2,6-diaminopimeloyl-D-alanyl-D-alanine + UMP | cytosol | 2.7.8.13 | Oleispira_sp._MAG_03__testmultiplegenomes.RAST.CDS.2404 | -
UAGPT3: UDP-N-acetylglucosamine-N-acetylmuramyl-(pentapeptide)pyrophosphoryl-undecaprenol N-acetylglucosamine transferase | UDP-N-acetyl-alpha-D-glucosamine(2-) + Undecaprenyl-diphospho-N-acetylmuramoyl-L-alanyl-D-glutamyl-meso-2,6-diaminopimeloyl-D-alanyl-D-alanine -> H+ + Undecaprenyl-diphospho-N-acetylmuramoyl-(N-acetylglucosamine)-L-ala-D-glu-meso-2,6-diaminopimeloyl-D-ala-D-ala + UDP | cytosol | 2.4.1.227 | Oleispira_sp._MAG_03__testmultiplegenomes.RAST.CDS.2401 | -
GLNSP3: glutamine synthetase (uaagmda) | ATP + Ammonium + Undecaprenyl-diphospho-N-acetylmuramoyl-(N-acetylglucosamine)-L-ala-D-glu-meso-2,6-diaminopimeloyl-D-ala-D-ala -> ADP + H+ + phosphate + Undecaprenyl-diphospho-N-acetylmuramoyl-(N-acetylglucosamine)-L-alanyl-D-glutaminyl-meso-2,6-diaminopimeloyl-D-alanyl-D-alanine | cytosol | 6.3.1.2 | Oleispira_sp._MAG_03__testmultiplegenomes.RAST.CDS.2637 | -
PEPGLY: Peptidoglycan subunit synthesis | Peptidoglycan polymer (n-1 subunits) + H+ + Undecaprenyl-diphospho-N-acetylmuramoyl-(N-acetylglucosamine)-L-ala-D-glu-meso-2,6-diaminopimeloyl-D-ala-D-ala -> Peptidoglycan polymer (n subunits) + CO2 + Undecaprenyl diphosphate | cytosol | - | Oleispira_sp._MAG_03__testmultiplegenomes.RAST.CDS.2986 or Oleispira_sp._MAG_03__testmultiplegenomes.RAST.CDS.1112 or Oleispira_sp._MAG_03__testmultiplegenomes.RAST.CDS.808 | -
UDCPDP: undecaprenyl-diphosphatase | H2O + Undecaprenyl diphosphate -> H+ + phosphate + Undecaprenyl phosphate | cytosol | - | Oleispira_sp._MAG_03__testmultiplegenomes.RAST.CDS.2871 | -

Genes: Oleispira_sp._MAG_03__testmultiplegenomes.RAST.CDS.2089, Oleispira_sp._MAG_03__testmultiplegenomes.RAST.CDS.1651, Oleispira_sp._MAG_03__testmultiplegenomes.RAST.CDS.3361, Oleispira_sp._MAG_03__testmultiplegenomes.RAST.CDS.1100, Oleispira_sp._MAG_03__testmultiplegenomes.RAST.CDS.2516, Oleispira_sp._MAG_03__testmultiplegenomes.RAST.CDS.2517, Oleispira_sp._MAG_03__testmultiplegenomes.RAST.CDS.605, Oleispira_sp._MAG_03__testmultiplegenomes.RAST.CDS.2637, Oleispira_sp._MAG_03__testmultiplegenomes.RAST.CDS.2869, Oleispira_sp._MAG_03__testmultiplegenomes.RAST.CDS.1238, Oleispira_sp._MAG_03__testmultiplegenomes.RAST.CDS.2404, Oleispira_sp._MAG_03__testmultiplegenomes.RAST.CDS.2986, Oleispira_sp._MAG_03__testmultiplegenomes.RAST.CDS.1112, Oleispira_sp._MAG_03__testmultiplegenomes.RAST.CDS.808, Oleispira_sp._MAG_03__testmultiplegenomes.RAST.CDS.3354, Oleispira_sp._MAG_03__testmultiplegenomes.RAST.CDS.1913, Oleispira_sp._MAG_03__testmultiplegenomes.RAST.CDS.1850, Oleispira_sp._MAG_03__testmultiplegenomes.RAST.CDS.1851, Oleispira_sp._MAG_03__testmultiplegenomes.RAST.CDS.94, Oleispira_sp._MAG_03__testmultiplegenomes.RAST.CDS.1912, Oleispira_sp._MAG_03__testmultiplegenomes.RAST.CDS.2406, Oleispira_sp._MAG_03__testmultiplegenomes.RAST.CDS.2405, Oleispira_sp._MAG_03__testmultiplegenomes.RAST.CDS.2401, Oleispira_sp._MAG_03__testmultiplegenomes.RAST.CDS.2403, Oleispira_sp._MAG_03__testmultiplegenomes.RAST.CDS.2400, Oleispira_sp._MAG_03__testmultiplegenomes.RAST.CDS.2029, Oleispira_sp._MAG_03__testmultiplegenomes.RAST.CDS.2871, Oleispira_sp._MAG_03__testmultiplegenomes.RAST.CDS.507